38301.0 (lanl/friendlyNets): Thiamine metabolism
Organism: Corynebacterium minutissimum
8 reactions and 5 genes.
The model file names no subsystems; reactions are grouped by the subsystem or pathway that their identifiers have in BiGG, VMH, KEGG or MetaCyc, so a group may be only a fragment of its pathway.

- Toxopyrimidine + ATP → 4-Amino-5-phosphomethyl-2-methylpyrimidine + ADP + H+ in the cytosol. ATP:4-amino-5-hydroxymethyl-2-methylpyrimidine 5-phosphotransferase (EC 2.7.1.49), encoded by SQH99926.1.
- ATP + H+ + 4-Amino-5-phosphomethyl-2-methylpyrimidine → ADP + 4-Amino-2-methyl-5-diphosphomethylpyrimidine in the cytosol. ATP:4-amino-2-methyl-5-phosphomethylpyrimidine phosphotransferase (EC 2.7.4.7), encoded by SQH99926.1.
- 4-Methyl-5--2-phosphoethyl-thiazole + 4-Amino-2-methyl-5-diphosphomethylpyrimidine → Thiamine phosphate + PPi in the cytosol. 2-methyl-4-amino-5-hydroxymethylpyrimidine-diphosphate:4-methyl-5-(2-phosphoethyl)-thiazole 2-methyl-4-aminopyridine-5-methenyltransferase (EC 2.5.1.3), encoded by SQH99594.1.
- ATP + H+ + Thiamine phosphate → ADP + TPP in the cytosol. ATP:thiamin-phosphate phosphotransferase (EC 2.7.4.16), encoded by SQI00059.1.
- 2-(2-Carboxy-4-methylthiazol-5-yl)ethyl phosphate + 2 H+ + 4-Amino-2-methyl-5-diphosphomethylpyrimidine → CO2 + PPi + Thiamine phosphate in the cytosol. thiamine-phosphate diphosphorylase (EC 2.5.1.3), encoded by SQH99594.1.
- Pyruvate + H+ + Glyceraldehyde3-phosphate → CO2 + 1-deoxy-D-xylulose5-phosphate in the cytosol. 1-Deoxy-D-xylulose-5-phosphate pyruvate-lyase (carboxylating) (EC 2.2.1.7), encoded by SQH99767.1.
- O2 + Glycine → Iminoglycine + H2O2 in the cytosol. glycine oxidase (EC 1.4.3.19), encoded by SQH99592.1.
- ATP + Thiamin → ADP + H+ + Thiamine phosphate in the cytosol. ATP:thiamine phosphotransferase (EC 2.7.1.89), no gene assigned.

Genes: SQH99594.1, SQH99926.1, SQH99767.1, SQI00059.1, SQH99592.1